Lipopolysaccharide biosynthesis in Rhizobium leguminosarum bv. trifolii WSM1689
Subsystem of KBase model GCF_000517605.1, a genome-scale metabolic model of Rhizobium leguminosarum bv. trifolii WSM1689. It holds 18 reactions and 10 genes.
The model file names no subsystems; reactions are grouped by the subsystem or pathway that their identifiers have in BiGG, VMH, KEGG or MetaCyc, so a group may be only a fragment of its pathway.

1. phosphoenolpyruvate:D-arabinose-5-phosphate C-(1-carboxyvinyl)transferase (phosphate-hydrolysing, 2-carboxy-2-oxoethyl-forming), EC 2.5.1.55, 4.1.2.16
   H2O + Phosphoenolpyruvate + D-Arabinose5-phosphate → Phosphate + 3-Deoxy-D-manno-octulosonate8-phosphate  (cytosol)
   Genes: RLEG3_RS09150
   KEGG R03254

2. 3-Deoxy-D-manno-octulosonate-8-phosphate 8-phosphohydrolase, EC 3.1.3.45
   H2O + 3-Deoxy-D-manno-octulosonate8-phosphate → Phosphate + KDO  (cytosol)
   KEGG R03350

3. CTP:3-deoxy-D-manno-octulosonate cytidylyltransferase, EC 2.7.7.38
   CTP + KDO → PPi + H+ + CMP-KDO  (cytosol)
   Genes: RLEG3_RS22345
   KEGG R03351

4. CMP-3-deoxy-D-manno-oct-2-ulosonate:(KDO)-lipid IVA 3-deoxy-D-manno-oct-2-ulosonate transferase, EC 2.4.99.13
   CMP-KDO + KDO-lipid IV(A) ⇌ CMP + H+ + kdo2-lipid iva  (cytosol)
   Genes: RLEG3_RS02805
   KEGG R06285

5. Endotoxin Synthesis (lauroyl transferase), EC 2.3.1.-, 2.3.1.241
   kdo2-lipid iva + Dodecanoyl-ACP → Lauroyl-KDO2-lipid IV(A) + ACP  (cytosol)
   Genes: RLEG3_RS11990
   KEGG R05146

6. Endotoxin Synthesis (myristoyl transferase), EC 2.3.1.-
   Lauroyl-KDO2-lipid IV(A) + Myristoyl-ACP → kdo2-lipid a + ACP  (cytosol)
   KEGG R05075

7. CMP-3-deoxy-D-manno-oct-2-ulosonate:lipid IVA 3-deoxy-D-manno-oct-2-ulosonate transferase, EC 2.4.99.12
   CMP-KDO + Lipid IV(A) ⇌ CMP + H+ + KDO-lipid IV(A)  (cytosol)
   Genes: RLEG3_RS02805
   KEGG R04658

8. (R)-3-Hydroxytetradecanoly-[acyl-carrier-protein]:UDP-N-acetyl-glucosamine 3-O-(3-hydroxytetradecanoyl)transferase, EC 2.3.1.129
   UDP-N-acetylglucosamine + H+ + HMA → UDP-3-O-(beta-hydroxymyristoyl)-N-acetylglucosamine + ACP  (cytosol)
   Genes: RLEG3_RS09115
   KEGG R04567

9. UDP-3-O-[(3R)-3-hydroxymyristoyl]-N-acetylglucosamine amidohydrolase, EC 3.5.1.108
   H2O + UDP-3-O-(beta-hydroxymyristoyl)-N-acetylglucosamine ⇌ Acetate + UDP-3-O-(beta-hydroxymyristoyl)-D-glucosamine  (cytosol)
   Genes: RLEG3_RS14245
   KEGG R04587

10. (3R)-3-hydroxymyristoyl-[acyl-carrier protein]:UDP-3-O-[(3R)-3-hydroxymyristoyl]-alpha-D-glucosamine N-acetyltransferase, EC 2.3.1.191
   UDP-3-O-(beta-hydroxymyristoyl)-D-glucosamine + HMA → UDP-2,3-bis(3-hydroxytetradecanoyl)glucosamine + ACP  (cytosol)
   Genes: RLEG3_RS09105
   KEGG R04550

11. UDP-2,3-bis(3-hydroxytetradecanoyl)glucosamine:2,3-bis-(3-hydroxytetradecanoyl)-alpha-D-glucosaminyl-1-phosphate 2,3-bis(3-hydroxytetradecanoyl)-glucosaminyltransferase, EC 2.4.1.182
   UDP-2,3-bis(3-hydroxytetradecanoyl)glucosamine + Lipid X ⇌ UDP + Lipid A disaccharide  (cytosol)
   Genes: RLEG3_RS09125
   KEGG R04606

12. ATP:2,3,2',3'-tetrakis(3-hydroxytetradecanoyl)-D-glucosaminyl-beta-D-1,6-glucosaminyl-alpha-phosphate 4-O'-phosphotransferase, EC 2.7.1.130
   ATP + Lipid A disaccharide ⇌ ADP + H+ + Lipid IV(A)  (cytosol)
   Genes: RLEG3_RS02815
   KEGG R04657

13. UDP-2,3-bis[(3R)-3-hydroxymyristoyl]-alpha-D-glucosamine 2,3-bis[(3R)-3-hydroxymyristoyl]-beta-D-glucosaminyl 1-phosphate phosphohydrolase, EC 3.6.1.54
   H2O + UDP-2,3-bis(3-hydroxytetradecanoyl)glucosamine → 2 H+ + UMP + Lipid X  (cytosol)
   KEGG R04549

14. D-glycero-beta-D-manno-heptose-7-phosphate aldose-ketose-isomerase, EC 5.3.1.28
   Sedoheptulose7-phosphate → D-Glycero-D-manno-heptose7-phosphate  (cytosol)
   KEGG R09768

15. ATP:D-glycero-beta-D-manno-heptose 7-phosphate 1-phosphotransferase, EC 2.7.1.167
   ATP + D-Glycero-D-manno-heptose7-phosphate → ADP + H+ + D-Glycero-D-manno-heptose1-7-bisphosphate  (cytosol)
   KEGG R05646

16. D-glycero-beta-D-manno-heptose 1,7-bisphosphate 7-phosphohydrolase, EC 3.1.3.82
   H2O + D-Glycero-D-manno-heptose1-7-bisphosphate → Phosphate + D-Glycero-D-manno-heptose1-phosphate  (cytosol)
   Genes: RLEG3_RS30895
   KEGG R05647

17. ATP:D-glycero-beta-D-manno-heptose 1-phosphate adenylyltransferase, EC 2.7.7.70
   ATP + D-Glycero-D-manno-heptose1-phosphate → PPi + ADP-D-glycero-D-manno-heptose  (cytosol)
   KEGG R05644

18. ADP-D-glycero-D-manno-heptose 6-epimerase, EC 5.1.3.20
   ADP-D-glycero-D-manno-heptose → ADP-L-glycero-D-manno-heptose  (cytosol)
   KEGG R05176

Genes: RLEG3_RS02815, RLEG3_RS09150, RLEG3_RS30895, RLEG3_RS09125, RLEG3_RS09105, RLEG3_RS14245, RLEG3_RS22345, RLEG3_RS11990, RLEG3_RS02805, RLEG3_RS09115